Gut microbiome atlas model msp_0016: Methane metabolism
Organism: Bacteroides plebeius (metagenomic species pangenome msp_0016)
9 reactions.
The model file names no subsystems; reactions are grouped by the subsystem or pathway that their identifiers have in BiGG, VMH, KEGG or MetaCyc, so a group may be only a fragment of its pathway.

- H2O + S-Formylglutathione → GSH + Formate + H+ in the cytosol. S-Formylglutathione hydrolase (EC 3.1.2.12), no gene assigned.
- NADP + Formate → NADPH + CO2 in the cytosol. Formate:NADP+ oxidoreductase (EC 1.2.1.43), no gene assigned.
- H2O + Formylmethanofuran ⇌ Formate + Methanofuran in the cytosol. rxn07849 (EC 1.2.99.5), no gene assigned.
- D-arabino-6-Phospho-hex-3-ulose ⇌ D-fructose-6-phosphate in the cytosol. rxn03644 (EC 5.-.-.-), no gene assigned.
- ATP + D-fructose-6-phosphate → ADP + D-fructose-1,6-bisphosphate in the cytosol. ATP:D-fructose-6-phosphate 1-phosphotransferase (EC 2.7.1.11), no gene assigned.
- H2O + D-fructose-1,6-bisphosphate → Phosphate + H+ + D-fructose-6-phosphate in the cytosol. D-Fructose-1,6-bisphosphate 1-phosphohydrolase (EC 3.1.3.11), no gene assigned.
- D-fructose-1,6-bisphosphate ⇌ Glycerone-phosphate + Glyceraldehyde3-phosphate in the cytosol. D-Fructose-1,6-bisphosphate D-glyceraldehyde-3-phosphate-lyase (EC 4.1.2.13), no gene assigned.
- H2O + (2R)-Phosphosulfolactate → Phosphate + H+ + (2R)-3-Sulfolactate in the cytosol. (R)-2-phospho-3-sulfolactate phosphohydrolase (EC 3.1.3.71), no gene assigned.
- Coenzyme F420 + H2 → Reduced coenzyme F420 in the cytosol. Hydrogen:(acceptor) oxidoreductase (EC 1.12.98.1), no gene assigned.